gondoate biosynthesis (anaerobic) in an organism or community that the file does not name
Subsystem of BA (cumbof/muODE), a genome-scale metabolic model of an organism or community that the file does not name. It holds 26 reactions and 5 genes.

- H+ + NADH + But-2-enoyl-[acyl-carrier protein] → NAD + Butyryl-ACP in the cytosol. Butyryl-[acyl-carrier protein]:malonyl-CoA C-acyltransferase(decarboxylating, oxoacyl- and enoyl-reducing) (EC 2.3.1.85, 2.3.1.86), encoded by AP009256_1_1464 or AP009256_1_265 or AP009256_1_747 or AP009256_1_801 or AP009256_1_806.
- H+ + Butyryl-ACP + Malonyl-acyl-carrierprotein- → CO2 + 3-Oxohexanoyl-[acp] + ACP in the cytosol. butyryl-[acyl-carrier protein]:malonyl-[acyl-carrier-protein] C-acyltransferase (decarboxylating) (EC 2.3.1.85, 2.3.1.86), encoded by AP009256_1_1464 or AP009256_1_747 or AP009256_1_801 or AP009256_1_806.
- NADP + D-3-Hydroxyhexanoyl-[acp] ⇌ H+ + NADPH + 3-Oxohexanoyl-[acp] in the cytosol. (3R)-3-Hydroxyhexanoyl-[acyl-carrier-protein]:NADP+ oxidoreductase (EC 2.3.1.85, 2.3.1.86), encoded by AP009256_1_1464 or AP009256_1_265 or AP009256_1_747 or AP009256_1_801 or AP009256_1_806.
- H+ + NADH + (2E)-Dodecenoyl-[acp] → NAD + Dodecanoyl-ACP in the cytosol. Dodecanoyl-[acyl-carrier protein]:malonyl-CoA C-acyltransferase(decarboxylating, oxoacyl- and enoyl-reducing) (EC 2.3.1.85, 2.3.1.86), encoded by AP009256_1_1464 or AP009256_1_265 or AP009256_1_747 or AP009256_1_801 or AP009256_1_806.
- H+ + Dodecanoyl-ACP + Malonyl-acyl-carrierprotein- → CO2 + 3-oxotetradecanoyl-acp + ACP in the cytosol. dodecanoyl-[acyl-carrier-protein]:malonyl-[acyl-carrier-protein] C-acyltransferase (decarboxylating) (EC 2.3.1.85, 2.3.1.86), encoded by AP009256_1_1464 or AP009256_1_747 or AP009256_1_801 or AP009256_1_806.
- NADP + HMA ⇌ H+ + NADPH + 3-oxotetradecanoyl-acp in the cytosol. (3R)-3-Hydroxytetradecanoyl-[acyl-carrier-protein]:NADP+ oxidoreductase (EC 2.3.1.85, 2.3.1.86), encoded by AP009256_1_1464 or AP009256_1_265 or AP009256_1_747 or AP009256_1_801 or AP009256_1_806.
- D-3-Hydroxyhexanoyl-[acp] ⇌ H2O + (2E)-Hexenoyl-[acp] in the cytosol. (3R)-3-Hydroxybutanoyl-[acyl-carrier-protein] hydro-lyase (EC 2.3.1.85, 2.3.1.86), encoded by AP009256_1_1464 or AP009256_1_265 or AP009256_1_747 or AP009256_1_801 or AP009256_1_806.
- H+ + NADH + (2E)-Hexenoyl-[acp] → NAD + Hexanoyl-ACP in the cytosol. Hexanoyl-[acyl-carrier protein]:malonyl-CoA C-acyltransferase(decarboxylating, oxoacyl- and enoyl-reducing) (EC 2.3.1.85, 2.3.1.86), encoded by AP009256_1_1464 or AP009256_1_265 or AP009256_1_747 or AP009256_1_801 or AP009256_1_806.
- H+ + Hexanoyl-ACP + Malonyl-acyl-carrierprotein- → CO2 + 3-oxooctanoyl-acp + ACP in the cytosol. hexanoyl-[acyl-carrier protein]:malonyl-[acyl-carrier-protein] C-acyltransferase (decarboxylating) (EC 2.3.1.85, 2.3.1.86), encoded by AP009256_1_1464 or AP009256_1_747 or AP009256_1_801 or AP009256_1_806.
- NADP + (R)-3-Hydroxyoctanoyl-[acyl-carrier protein] ⇌ H+ + NADPH + 3-oxooctanoyl-acp in the cytosol. (3R)-3-Hydroxyoctanoyl-[acyl-carrier-protein]:NADP+ oxidoreductase (EC 2.3.1.85, 2.3.1.86), encoded by AP009256_1_1464 or AP009256_1_265 or AP009256_1_747 or AP009256_1_801 or AP009256_1_806.
- R-3-hydroxypalmitoyl-acyl-carrierprotein- ⇌ H2O + (2E)-Hexadecenoyl-[acp] in the cytosol. (3R)-3-Hydroxypalmitoyl-[acyl-carrier-protein] hydro-lyase (EC 2.3.1.85, 2.3.1.86), encoded by AP009256_1_1464 or AP009256_1_265 or AP009256_1_747 or AP009256_1_801 or AP009256_1_806.
- H+ + NADH + (2E)-Hexadecenoyl-[acp] → NAD + hexadecanoyl-acp in the cytosol. Hexadecanoyl-[acyl-carrier protein]:malonyl-CoA C-acyltransferase(decarboxylating, oxoacyl- and enoyl-reducing) (EC 2.3.1.85, 2.3.1.86), encoded by AP009256_1_1464 or AP009256_1_265 or AP009256_1_747 or AP009256_1_801 or AP009256_1_806.
- (R)-3-Hydroxyoctanoyl-[acyl-carrier protein] → H2O + (2E)-Octenoyl-[acp] in the cytosol. (3R)-3-Hydroxybutanoyl-[acyl-carrier-protein] hydro-lyase (EC 2.3.1.85, 2.3.1.86), encoded by AP009256_1_1464 or AP009256_1_265 or AP009256_1_747 or AP009256_1_801 or AP009256_1_806.
- H+ + NADH + (2E)-Octenoyl-[acp] → NAD + Octanoyl-ACP in the cytosol. Octanoyl-[acyl-carrier protein]:malonyl-CoA C-acyltransferase(decarboxylating, oxoacyl- and enoyl-reducing) (EC 2.3.1.85, 2.3.1.86), encoded by AP009256_1_1464 or AP009256_1_265 or AP009256_1_747 or AP009256_1_801 or AP009256_1_806.
- H+ + Octanoyl-ACP + Malonyl-acyl-carrierprotein- → CO2 + 3-oxodecanoyl-acp + ACP in the cytosol. Octanoyl-[acyl-carrier protein]:malonyl-[acyl-carrier-protein] C-acyltransferase (decarboxylating) (EC 2.3.1.85, 2.3.1.86), encoded by AP009256_1_1464 or AP009256_1_747 or AP009256_1_801 or AP009256_1_806.
- H+ + NADPH + 3-oxodecanoyl-acp → NADP + (R)-3-Hydroxydecanoyl-[acyl-carrier protein] in the cytosol. (3R)-3-Hydroxydecanoyl-[acyl-carrier-protein]:NADP+ oxidoreductase (EC 2.3.1.85, 2.3.1.86), encoded by AP009256_1_1464 or AP009256_1_265 or AP009256_1_747 or AP009256_1_801 or AP009256_1_806.
- (R)-3-Hydroxydecanoyl-[acyl-carrier protein] ⇌ H2O + (2E)-Decenoyl-[acp] in the cytosol. (3R)-3-Hydroxybutanoyl-[acyl-carrier-protein] hydro-lyase (EC 2.3.1.85, 2.3.1.86), encoded by AP009256_1_1464 or AP009256_1_265 or AP009256_1_747 or AP009256_1_801 or AP009256_1_806.
- H+ + NADH + (2E)-Decenoyl-[acp] → NAD + Decanoyl-ACP in the cytosol. Decanoyl-[acyl-carrier protein]:malonyl-CoA C-acyltransferase(decarboxylating, oxoacyl- and enoyl-reducing) (EC 2.3.1.85, 2.3.1.86), encoded by AP009256_1_1464 or AP009256_1_265 or AP009256_1_747 or AP009256_1_801 or AP009256_1_806.
- H+ + Decanoyl-ACP + Malonyl-acyl-carrierprotein- → CO2 + 3-oxododecanoyl-acp + ACP in the cytosol. Decanoyl-[acyl-carrier protein]:malonyl-[acyl-carrier-protein] C-acyltransferase (decarboxylating) (EC 2.3.1.85, 2.3.1.86), encoded by AP009256_1_1464 or AP009256_1_747 or AP009256_1_801 or AP009256_1_806.
- NADP + D-3-Hydroxydodecanoyl-[acp] ⇌ H+ + NADPH + 3-oxododecanoyl-acp in the cytosol. (3R)-3-Hydroxydodecanoyl-[acyl-carrier-protein]:NADP+ oxidoreductase (EC 2.3.1.85, 2.3.1.86), encoded by AP009256_1_1464 or AP009256_1_265 or AP009256_1_747 or AP009256_1_801 or AP009256_1_806.
- HMA ⇌ H2O + (2E)-Tetradecenoyl-[acp] in the cytosol. (3R)-3-Hydroxypalmitoyl-[acyl-carrier-protein] hydro-lyase (EC 2.3.1.85, 2.3.1.86), encoded by AP009256_1_1464 or AP009256_1_265 or AP009256_1_747 or AP009256_1_801 or AP009256_1_806.
- H+ + NADH + (2E)-Tetradecenoyl-[acp] → NAD + Myristoyl-ACP in the cytosol. Tetradecanoyl-[acyl-carrier protein]:malonyl-CoA C-acyltransferase(decarboxylating, oxoacyl- and enoyl-reducing) (EC 2.3.1.85, 2.3.1.86), encoded by AP009256_1_1464 or AP009256_1_265 or AP009256_1_747 or AP009256_1_801 or AP009256_1_806.
- H+ + Myristoyl-ACP + Malonyl-acyl-carrierprotein- → CO2 + 3-oxohexadecanoyl-acp + ACP in the cytosol. Tetradecanoyl-[acyl-carrier protein]:malonyl-[acyl-carrier-protein] C-acyltransferase (decarboxylating) (EC 2.3.1.85, 2.3.1.86), encoded by AP009256_1_1464 or AP009256_1_747 or AP009256_1_801 or AP009256_1_806.
- NADP + R-3-hydroxypalmitoyl-acyl-carrierprotein- ⇌ H+ + NADPH + 3-oxohexadecanoyl-acp in the cytosol. (3R)-3-Hydroxypalmitoyl-[acyl-carrier-protein]:NADP+ oxidoreductase (EC 2.3.1.85, 2.3.1.86), encoded by AP009256_1_1464 or AP009256_1_265 or AP009256_1_747 or AP009256_1_801 or AP009256_1_806.
- NADP + (R)-3-Hydroxybutanoyl-[acyl-carrier protein] ⇌ H+ + NADPH + Acetoacetyl-ACP in the cytosol. (3R)-3-Hydroxybutanoyl-[acyl-carrier protein]:NADP+ oxidoreductase (EC 2.3.1.85, 2.3.1.86), encoded by AP009256_1_1464 or AP009256_1_265 or AP009256_1_747 or AP009256_1_801 or AP009256_1_806.
- H+ + Malonyl-acyl-carrierprotein- + Acetyl-ACP → CO2 + Acetoacetyl-ACP + ACP in the cytosol. Acyl-[acyl-carrier-protein]:malonyl-[acyl-carrier-protein] C-acyltransferase (decarboxylating) (EC 2.3.1.85, 2.3.1.86), encoded by AP009256_1_1464 or AP009256_1_747 or AP009256_1_801 or AP009256_1_806.

Genes: AP009256_1_1464, AP009256_1_265, AP009256_1_747, AP009256_1_801, AP009256_1_806